Cardiolipin Biosynthesis CL(i-14:0/i-15:0/i-13:0/a-21:0)[rac] (PW450190)

Organism: Homo sapiens
Category: Metabolic

Summary
Cardiolipin (CL) is an important component of the inner mitochondrial membrane where it constitutes about 20% of the total lipid composition. It is essential for the optimal function of numerous enzymes that are involved in mitochondrial energy metabolism (Wikipedia). Cardiolipin biosynthesis occurs mainly in the mitochondria, but there also exists an alternative synthesis route for CDP-diacylglycerol that takes place in the endoplasmic reticulum. This second route may supplement this pathway. All membrane-localized enzymes are coloured dark green in the image. First, dihydroxyacetone phosphate (or glycerone phosphate) from glycolysis is used by the cytosolic enzyme glycerol-3-phosphate dehydrogenase [NAD(+)] to synthesize sn-glycerol 3-phosphate. Second, the mitochondrial outer membrane enzyme glycerol-3-phosphate acyltransferase esterifies an acyl-group to the sn-1 position of sn-glycerol 3-phosphate to form 1-acyl-sn-glycerol 3-phosphate (lysophosphatidic acid or LPA). Third, the enzyme 1-acyl-sn-glycerol-3-phosphate acyltransferase converts LPA into phosphatidic acid (PA or 1,2-diacyl-sn-glycerol 3-phosphate) by esterifying an acyl-group to the sn-2 position of the glycerol backbone. PA is then transferred to the inner mitochondrial membrane to continue cardiolipin synthesis. Fourth, magnesium-dependent phosphatidate cytidylyltransferase catalyzes the conversion of PA into CDP-diacylglycerol. Fifth, CDP-diacylglycerol--glycerol-3-phosphate 3-phosphatidyltransferase synthesizes phosphatidylglycerophosphate (PGP). Sixth, phosphatidylglycerophosphatase and protein-tyrosine phosphatase dephosphorylates PGP to form phosphatidylglycerol (PG). Last, cardiolipin synthase catalyzes the synthesis of cardiolipin by transferring a phosphatidyl group from a second CDP-diacylglycerol to PG. It requires a divalent metal cation cofactor.

Reactions among these elements
1. Dihydroxyacetone phosphate + NADH => Glycerol 3-phosphate + NAD; enzyme: Glycerol-3-phosphate dehydrogenase [NAD(+)], cytoplasmic (GPD1)
2. Isotetradecanoyl-CoA + Glycerol 3-phosphate => Coenzyme A + LysoPA(i-14:0/0:0); enzyme: Glycerol-3-phosphate acyltransferase (GPAM)
3. LysoPA(i-14:0/0:0) + Isopentadecanoyl-CoA => PA(i-14:0/i-15:0) + Coenzyme A; enzyme: 1-Acyl-sn-glycerol-3-phosphate acyltransferase epsilon (AGPAT5)
4. Cytidine triphosphate + PA(i-14:0/i-15:0) => Pyrophosphate + CDP-DG(i-14:0/i-15:0); enzyme: Phosphatidate cytidylyltransferase 2 (CDS2)
5. CDP-DG(i-14:0/i-15:0) + Glycerol 3-phosphate => PGP(i-14:0/i-15:0) + Cytidine monophosphate; enzyme: CDP-diacylglycerol--glycerol-3-phosphate 3-phosphatidyltransferase, mitochondrial (PGS1)

Proteins
Glycerol-3-phosphate dehydrogenase [NAD(+)], cytoplasmic (GPD1, P21695); 1-Acyl-sn-glycerol-3-phosphate acyltransferase epsilon (AGPAT5, Q9NUQ2); Phosphatidate cytidylyltransferase 2 (CDS2, O95674); CDP-diacylglycerol--glycerol-3-phosphate 3-phosphatidyltransferase, mitochondrial (PGS1, Q32NB8); Phosphatidylglycerophosphatase and protein-tyrosine phosphatase 1 (PTPMT1, Q8WUK0); Cardiolipin synthase (CRLS1, Q9UJA2); Glycerol-3-phosphate acyltransferase

Genes in the diagram
GPAM

Metabolites
CDP-DG(i-13:0/a-21:0); CDP-DG(i-14:0/i-15:0); Coenzyme A; Cytidine monophosphate; Cytidine triphosphate; Dihydroxyacetone phosphate; Glycerol 3-phosphate; Hydrogen Ion; Isopentadecanoyl-CoA; Isotetradecanoyl-CoA; LysoPA(i-14:0/0:0); NAD; NADH; PA(i-14:0/i-15:0); PG(16:0/16:0); PGP(i-14:0/i-15:0); Phosphate; Pyrophosphate; Water

References
PMID 16678169, PMID 21173190, PMID 22409430, PMID 16460752